oleate biosynthesis I (plants) in [Clostridium] innocuum
Subsystem of Clostridium_innocuum_HFG2 (aitorres2/Analysis-of-Metabolic-Interactions-in-a-Synthetic-Consortium-Including-Butyrogenic-Gut-Microbes), a genome-scale metabolic model of [Clostridium] innocuum. It holds 6 reactions and 2 genes.

- H2O + Dodecanoyl-ACP -> H+ + ACP + ddca in the cytosol. Dodecanoyl-[acyl-carrier-protein] hydrolase (EC 3.1.2.21), encoded by contig_11_17514_15490 or contig_46_144516_142135.
- H2O + Decanoyl-ACP -> H+ + ACP + Decanoate in the cytosol. fatty-acyl-ACP hydrolase (EC 3.1.2.14), no gene assigned.
- H2O + Myristoyl-ACP -> H+ + ACP + Myristic acid in the cytosol. fatty-acyl-ACP hydrolase (EC 3.1.2.14), no gene assigned.
- H2O + Octanoyl-ACP -> H+ + ACP + octanoate in the cytosol. fatty-acyl-ACP hydrolase (EC 3.1.2.14), no gene assigned.
- H2O + Octadecanoyl-ACP -> H+ + ACP + ocdca in the cytosol. fatty-acyl-ACP hydrolase (EC 3.1.2.14), no gene assigned.
- H2O + Stearoyl-[acyl-carrier protein] -> H+ + ACP + ocdca in the cytosol. RXN-9548 (EC 3.1.2.14), no gene assigned.

Genes: contig_11_17514_15490, contig_46_144516_142135